One subsystem of 1307442.5 (emmamglass/Bacterial_Pathogens_GENRE_Database), a genome-scale metabolic model of Fusobacterium hwasookii ChDC F174: 6 reactions and 8 genes.
The model file names no subsystems; reactions are grouped by the subsystem or pathway that their identifiers have in BiGG, VMH, KEGG or MetaCyc, so a group may be only a fragment of its pathway.
The model names genes by KEGG entries, such as fhw:RN87_00345. These are probably homologs, not this organism's own genes.

reaction | equation | compartment | EC | gene rule | PMID
3-hydroxy-5-oxohexanoyl-CoA:acetate CoA-transferase | 3-Hydroxy-5-oxohexanoate + Acetyl-CoA <=> 3-Hydroxy-5-oxohexanoyl-CoA + Acetate | cytosol | 2.8.3.-, 2.8.3.8 | fhw:RN87_00345 or fhw:RN87_00350 | -
Acylamide aminohydrolase | Benzamide + H2O => NH3 + Benzoate | cytosol | 3.5.1.4 | lagg:B0E33_10030 or vei:Veis_0353 | -
4-Nitrophenylphosphatase | 4-Nitrophenyl phosphate + H2O <=> PNP + Phosphate | cytosol | 3.1.3.1, 3.1.3.2, 3.1.3.41 | fhw:RN87_09595 or fhw:RN87_01880 | -
rxn07541 | o-Nitrobenzoate + 2 NADPH + 2 H+ <=> o-Hydroxylaminobenzoate + H2O + 2 NADP | cytosol | 1.7.1.- | ag:BAF56676 | -
rxn06609 | (S)-4-Hydroxymandelate + A <=> 4-Hydroxybenzoylformate + AH2 | cytosol | 1.1.99.31 | bhm:D558_0941 | -
(S)-2-Hydroxy-2-Phenylacetate:Acceptor 2-Oxidoreductase | (S)-Mandelate + FMN <=> Benzoylformate + FMNH2 | cytosol | 1.1.99.31 | bhm:D558_0941 | -

Subsystem: Aminobenzoate degradation